One subsystem of AGORA2 Fusobacterium nucleatum subsp animalis 7 1, a genome-scale metabolic model of Fusobacterium nucleatum subsp animalis 7 1, version 2.01: 8 reactions and 15 genes.

1. Carbamoyl-Phosphate Synthase (Glutamine-Hydrolysing), EC 6.3.5.5
   2 ATP + L-glutamine + H2O + Bicarbonate → 2 ADP + Carbamoyl phosphate + L-glutamate + 2 H+ + phosphate  (cytosol)
   Genes: 457405.1.1751_1.peg or 457405.1.1752_4.peg

2. aspartate carbamoyltransferase, EC 2.1.3.2
   L-aspartate + Carbamoyl phosphate → N-Carbamoyl-L-aspartate + H+ + phosphate  (cytosol)
   Genes: 457405.1.1754_5.peg

3. Dihydroorotase, EC 3.5.2.3
   (S)-dihydroorotate + H2O ⇌ N-Carbamoyl-L-aspartate + H+  (cytosol)
   Genes: 457405.1.1753_6.peg

4. CTP Synthase (Glutamine), EC 6.3.4.2
   ATP + L-glutamine + H2O + UTP → ADP + CTP + L-glutamate + 2 H+ + phosphate  (cytosol)

5. (S)-Dihydroorotateoxygen oxidoreductase, EC 1.3.3.1
   (S)-dihydroorotate + O2 → Hydrogen peroxide + Orotate  (cytosol)
   Genes: 457405.3.peg.1825 and 457405.3.peg.1826

6. Orotidine-5-phosphate pyrophosphate phosphoribosyltransferase, EC 2.4.2.10
   Orotate + 5-Phospho-alpha-D-ribose 1-diphosphate → Orotidine 5-phosphate + Diphosphate  (cytosol)
   Genes: 457405.1.1746_13.peg

7. Orotidine-5-Phosphate Decarboxylase, EC 4.1.1.23
   H+ + Orotidine 5-phosphate → CO2 + UMP  (cytosol)
   Genes: 457405.1.1747_14.peg

8. yUMP synthetase, EC 4.2.1.70
   alpha-D-Ribose 5-phosphate + uracil ⇌ H2O + Pseudouridine 5-phosphate  (cytosol)
   Genes: (457405.3.peg.106 and 457405.3.peg.1200 and 457405.3.peg.181) or (457405.3.peg.106 and 457405.3.peg.181 and 457405.3.peg.509) or (457405.3.peg.1200 and 457405.3.peg.181 and 457405.3.peg.40) or (457405.3.peg.1551 and 457405.3.peg.497) or (457405.3.peg.181 and 457405.3.peg.40 and 457405.3.peg.509)

Subsystem: Pyrimidine synthesis